P3_B3 (Mvgnu/glyclact): Aromatic Compound degradation
Organism: an organism or community that the file does not name
7 reactions and 1 gene.
The model file names no subsystems; reactions are grouped by the subsystem or pathway that their identifiers have in BiGG, VMH, KEGG or MetaCyc, so a group may be only a fragment of its pathway.

- Benzyl alcohol + Nicotinamide adenine dinucleotide <=> Benzaldehyde + H+ + Nicotinamide adenine dinucleotide - reduced in the cytosol. Benzyl alcohol dehydrogenase (EC 1.1.1.1, 1.1.1.21, 1.1.1.90), no gene assigned.
- Fumarate + Toluene <=> Benzylsuccinate in the cytosol. Benzylsuccinate synthase (EC 4.1.99.11), no gene assigned.
- Benzylsuccinate + Succinyl-CoA <=> Benzylsuccinyl-CoA + Succinate in the cytosol. Benzylsuccinate CoA-transferase (EC 2.8.3.15), no gene assigned.
- Benzylsuccinyl-CoA + Flavin adenine dinucleotide oxidized <=> Flavin adenine dinucleotide reduced + E-Phenylitaconyl-CoA in the cytosol. Benzylsuccinyl-CoA dehydrogenase, no gene assigned.
- H2O + E-Phenylitaconyl-CoA <=> (Hydroxymethylphenyl)succinyl-CoA in the cytosol. Phenylitaconyl-CoA hydratase (EC 4.2.1.-), no gene assigned.
- (Hydroxymethylphenyl)succinyl-CoA + Nicotinamide adenine dinucleotide <=> H+ + Nicotinamide adenine dinucleotide - reduced + O-Succinylbenzoyl-CoA in the cytosol. 2-[hydroxy(phenyl)methyl]-succinyl-CoA dehydrogenase, encoded by KONNABIK_00172.
- 4-Hydroxy-benzyl alcohol [periplasm] + Menaquinone 8 [cytosol] => 4-Hydroxybenzaldehyde [periplasm] + Menaquinol 8 [cytosol]. P-cresol methylhydroxylase / 4-hydroxybenzyl alcohol dehydrogenase(membrane bound, enzyme), no gene assigned.